# Arginine biosynthesis - Campylobacter jejuni subsp. jejuni MTVDSCj20
KEGG pathway cjv00220
Organism: Campylobacter jejuni subsp. jejuni MTVDSCj20 (Prokaryotes > Bacteria > Campylobacterota > Campylobacter)
Genes are placed on KEGG's reference pathway by orthology. The organism may not use every step.
Class: Metabolism > Amino acid metabolism

Arginine biosynthesis, ornithine => arginine (module M00844, complete in this genome)
1. Carbamoyl phosphate + L-Ornithine => L-Citrulline. Carbamoyl phosphate + L-Ornithine <=> Orthophosphate + L-Citrulline (R01398, EC 2.1.3.3). Catalysed by ornithine carbamoyltransferase: argF (MTVDSCj20_0995).
2. L-Citrulline + L-Aspartate => N-(L-Arginino)succinate. ATP + L-Citrulline + L-Aspartate <=> AMP + Diphosphate + N-(L-Arginino)succinate (R01954, EC 6.3.4.5). Catalysed by argininosuccinate synthase: argG (MTVDSCj20_0679).
3. N-(L-Arginino)succinate => L-Arginine + Fumarate. N-(L-Arginino)succinate <=> Fumarate + L-Arginine (R01086, EC 4.3.2.1). Catalysed by argininosuccinate lyase: argH (MTVDSCj20_0927).

Arginine biosynthesis, glutamate => acetylcitrulline => arginine (module M00845, partly present)
1. L-Glutamate => N-Acetyl-L-glutamate. Acetyl-CoA + L-Glutamate <=> CoA + N-Acetyl-L-glutamate (R00259, EC 2.3.1.1). Catalysed by N-acetylglutamate synthase: argO (MTVDSCj20_0203).
2. N-Acetyl-L-glutamate => N-Acetyl-L-glutamate 5-phosphate. ATP + N-Acetyl-L-glutamate <=> ADP + N-Acetyl-L-glutamate 5-phosphate (R02649, EC 2.7.2.8). Catalysed by acetylglutamate kinase: argB (MTVDSCj20_0204).
3. N-Acetyl-L-glutamate 5-phosphate => N-Acetyl-L-glutamate 5-semialdehyde. N-Acetyl-L-glutamate 5-semialdehyde + Orthophosphate + NADP+ <=> N-Acetyl-L-glutamate 5-phosphate + NADPH + H+ (R03443, EC 1.2.1.38). Catalysed by N-acetyl-gamma-glutamyl-phosphate reductase: argC (MTVDSCj20_0202).
4. N-Acetyl-L-glutamate 5-semialdehyde => N-Acetylornithine. N-Acetylornithine + 2-Oxoglutarate <=> N-Acetyl-L-glutamate 5-semialdehyde + L-Glutamate (R02283, EC 2.6.1.11). Catalysed by acetylornithine/N-succinyldiaminopimelate aminotransferase: argD (MTVDSCj20_0205).
5. N-Acetylornithine + Carbamoyl phosphate => N-Acetyl-L-citrulline. Reaction R07245. No gene is listed for this step.
6. N-Acetyl-L-citrulline => L-Citrulline. Reaction R09107. No gene is listed for this step.
7. L-Citrulline + L-Aspartate => N-(L-Arginino)succinate. Reaction R01954 (argG), as in step 2 of module M00844.
8. N-(L-Arginino)succinate => L-Arginine + Fumarate. Reaction R01086 (argH), as in step 3 of module M00844.

Ornithine-ammonia cycle (module M00978, partly present)
1. Ammonia => L-Glutamine. ATP + L-Glutamate + Ammonia <=> ADP + Orthophosphate + L-Glutamine (R00253, EC 6.3.1.2). Catalysed by glutamine synthetase: glnA (MTVDSCj20_0721).
2. L-Glutamine => Carbamoyl phosphate. 2 ATP + L-Glutamine + HCO3- + H2O <=> 2 ADP + Orthophosphate + L-Glutamate + Carbamoyl phosphate (R00575, EC 6.3.5.5). Catalysed by carbamoyl-phosphate synthase large subunit: carB (MTVDSCj20_0254); carbamoyl-phosphate synthase small subunit: carA (MTVDSCj20_1459).
3. Carbamoyl phosphate => L-Citrulline. Reaction R01398 (argF), as in step 1 of module M00844.
4. L-Citrulline => N-(L-Arginino)succinate. Reaction R01954 (argG), as in step 2 of module M00844.
5. N-(L-Arginino)succinate => L-Arginine. Reaction R01086 (argH), as in step 3 of module M00844.
6. L-Arginine => CO2 + Ammonia. Reaction R13308. No gene is listed for this step.

Further reactions
- L-Glutamine => Ammonia. L-Glutamine + H2O <=> L-Glutamate + Ammonia (R00256, EC 3.5.1.2, 6.3.5.5). Catalysed by carbamoyl-phosphate synthase large subunit: carB; carbamoyl-phosphate synthase small subunit: carA; phosphoribosylformylglycinamidine synthase subunit PurQ / glutaminase: purQ (MTVDSCj20_0534).
- 2-Oxoglutarate => L-Glutamate. L-Aspartate + 2-Oxoglutarate <=> Oxaloacetate + L-Glutamate (R00355, EC 2.6.1.1). Catalysed by aspartate aminotransferase: aspB (MTVDSCj20_0771).

Modules complete in this genome
- Arginine biosynthesis, ornithine => arginine (M00844)
